Butanoate metabolism in an organism or community that the file does not name
Subsystem of SRR9219860.asm1 (Gibbons-Lab/2021_microbiome_course_data), a genome-scale metabolic model of an organism or community that the file does not name. It holds 16 reactions and 27 genes.
The model file names no subsystems; reactions are grouped by the subsystem or pathway that their identifiers have in BiGG, VMH, KEGG or MetaCyc, so a group may be only a fragment of its pathway.

reaction | equation | compartment | EC | gene rule | PMID
Alcohol dehydrogenase (butanol) NADP depnedent | Butanol + NADP+ -> Butanal + H+ + NADPH | cytosol | 1.1.1.-, 1.1.1.1, 1.1.1.188, 1.1.1.2, 1.1.1.21 | k141_360_74 | -
Butanol synthase | Butanal + H+ + NADH <-> 1-Butanol + NAD+ | cytosol | 1.1.1.- | k141_1056_178 or k141_1825_31 or k141_2226_5 or k141_229_13 or k141_244_16 or k141_360_74 or k141_624_350 or k141_689_3 | -
Butanol synthase (NADPH) | Butanal + H+ + NADPH -> 1-Butanol + NADP+ | cytosol | 1.1.1.-, 1.1.1.1, 1.1.1.188, 1.1.1.2, 1.1.1.21 | k141_360_74 or k141_713_95 | -
3-HYDROXYBUTYRATE-DEHYDROGENASE-RXN | (R)-3-Hydroxybutanoate + NAD+ <-> Acetoacetate + H+ + NADH | cytosol | 1.1.1.30 | k141_2208_151 or k141_234_2 | -
BNOCA | Butanoyl-CoA + H+ + NADPH -> Butanal + CoA + NADP+ | cytosol | - | k141_360_74 | -
Butyryl-coA reductase (NADH) | Butanoyl-CoA + H+ + NADH -> Butanal + CoA + NAD+ | cytosol | 1.2.1.10, 1.2.1.57, 1.2.1.87 | k141_360_74 | -
R R  butanediol dehydrogenase | R R 2 3 Butanediol + NAD+ <-> R Acetoin + H+ + NADH | cytosol | 1.1.1.4 | k141_1825_132 or k141_624_196 or k141_624_389 or k141_689_3 or k141_713_69 | -
Acetoin dehydrogenase | R Acetoin + NAD+ -> Diacetyl + H+ + NADH | cytosol | 1.1.1.303 | k141_689_3 | -
ACTD_1 | Diacetyl + NADH + H+ -> R Acetoin + NAD+ | cytosol | - | k141_1589_67 | -
Acetoin dehydrogenase | R Acetoin + NADP+ -> Diacetyl + H+ + NADPH | cytosol | - | k141_689_3 | -
SAOR | Diacetyl + NADH + H+ -> S-acetoin + NAD+ | cytosol | - | k141_1589_67 | -
AAAN | Acetaldehyde + Acetyl-CoA + H+ + NADH <-> S-acetoin + CoA + NAD+ | cytosol | - | k141_229_96 | -
HCO3 equilibration reaction | CO2 + H2O <-> H+ + Bicarbonate | cytosol | 4.2.1.1 | k141_1576_1 or k141_1825_301 or k141_2028_14 (can also be spontaneous) | -
HMGL_2 | Hydroxymethylglutaryl CoA -> Acetoacetate + Acetyl-CoA | cytosol | - | k141_1056_278 or k141_1825_215 or k141_2102_2 or k141_2165_5 or k141_2208_15 or k141_2418_1 | -
Phosphate butyryltransferase | Butanoyl-CoA + Phosphate <-> Butanoyl phosphate + CoA | cytosol | 2.3.1.19 | k141_2208_47 | -
VACOAI_2 | 4 H+ + Vinylacetyl-CoA <-> Crotonyl-CoA | cytosol | - | - | -

Genes: k141_229_96, k141_689_3, k141_1589_67, k141_360_74, k141_2208_151, k141_234_2, k141_1825_132, k141_624_196, k141_624_389, k141_713_69, k141_1056_178, k141_1825_31, k141_2226_5, k141_229_13, k141_244_16, k141_624_350, k141_713_95, k141_1576_1, k141_1825_301, k141_2028_14, k141_1056_278, k141_1825_215, k141_2102_2, k141_2165_5, k141_2208_15, k141_2418_1, k141_2208_47